One subsystem of 1224745.3.PATRIC.KEGGprot.bhi (csbl/cdifficile_diet_interactions), a genome-scale metabolic model of an organism or community that the file does not name: 4 reactions and 10 genes.
The model file names no subsystems; reactions are grouped by the subsystem or pathway that their identifiers have in BiGG, VMH, KEGG or MetaCyc, so a group may be only a fragment of its pathway.
Identifiers like rsc:RCFBP_11121 are KEGG genes, often of other species, which seem to stand in for this genome's matching genes.

1. 4-Carboxymuconolactone carboxy-lyase, EC 4.1.1.44
   4-Carboxymuconolactone + H+ => CO2 + 3-oxoadipate-enol-lactone  (cytosol)
   Genes: rsc:RCFBP_11121 or mhu:Mhun_2735

2. 4-Carboxymethylbut-3-en-4-olide enol-lactonohydrolase, EC 3.1.1.24
   3-oxoadipate-enol-lactone + H2O <=> 3-Oxoadipate + H+  (cytosol)
   Genes: hru:Halru_2066 or fsu:Fisuc_1824 or play:DNR44_016215 or plx:CW734_05815 or bcl:ABC1120 or pre:PCA10_17250

3. 2,5-Dihydro-5-oxofuran-2-acetate lyase (decyclizing), EC 5.5.1.1
   cis,cis-Muconate + H+ <=> (+)-Muconolactone  (cytosol)
   Genes: pdx:Psed_0821

4. 2-Hydroxymuconate-Semialdehyde Formylhydrolase, EC 3.7.1.9
   2-Hydroxymuconic semialdehyde + H2O => Formate + H+ + Oxopent-4-enoate  (cytosol)
   Genes: pnp:IJ22_48610

Subsystem: Benzoate degradation